MegaModel for ASV00177;seqs=186095;samples=840 from 1 members (ModelSEED/MicrobiomeNotebooks): Glycolysis / Gluconeogenesis
Organism: an organism or community that the file does not name
18 reactions and 20 genes.
The model file names no subsystems; reactions are grouped by the subsystem or pathway that their identifiers have in BiGG, VMH, KEGG or MetaCyc, so a group may be only a fragment of its pathway.

1. Enolase, EC 4.2.1.11
   D-Glycerate 2-phosphate <=> H2O + Phosphoenolpyruvate  (cytosol)
   Genes: ADH68_RS04810

2. Pyruvate Kinase, EC 2.7.1.40
   ADP + H+ + Phosphoenolpyruvate => ATP + Pyruvate  (cytosol)
   Genes: ADH68_RS07735

3. phosphoenolpyruvate synthase, EC 2.7.9.2
   ATP + H2O + Pyruvate => AMP + 2 H+ + Phosphoenolpyruvate + phosphate  (cytosol)
   Genes: ADH68_RS10285

4. aldose 1-epimerase (glucose), reversible, EC 5.1.3.3
   beta D-glucose <=> D-glucose  (cytosol)
   Genes: ADH68_RS01460

5. Hexokinase (D-Glucose:ATP), EC 2.7.1.1, 2.7.1.2
   ATP + D-glucose => ADP + D-Glucose 6-phosphate + H+  (cytosol)
   Genes: ADH68_RS01385

6. Glucose-6-Phosphate Isomerase, EC 5.3.1.9
   D-Glucose 6-phosphate <=> D-Fructose 6-phosphate  (cytosol)
   Genes: ADH68_RS05675

7. beta-D-Glucose 6-phosphate ketol-isomerase, EC 5.3.1.9
   beta-D-glucose 6-phosphate <=> D-Fructose 6-phosphate  (cytosol)
   Genes: ADH68_RS05675

8. Phosphofructokinase, EC 2.7.1.11
   ATP + D-Fructose 6-phosphate => ADP + D-Fructose 1,6-bisphosphate + H+  (cytosol)
   Genes: ADH68_RS05005

9. Fructose-Bisphosphate Aldolase, EC 4.1.2.13
   D-Fructose 1,6-bisphosphate <=> Dihydroxyacetone phosphate + Glyceraldehyde 3-phosphate  (cytosol)
   Genes: ADH68_RS07900

10. Triose-Phosphate Isomerase, EC 5.3.1.1
   Dihydroxyacetone phosphate <=> Glyceraldehyde 3-phosphate  (cytosol)
   Genes: ADH68_RS12795 or ADH68_RS12790

11. Glyceraldehyde-3-Phosphate Dehydrogenase, EC 1.2.1.12, 1.2.1.59
   Glyceraldehyde 3-phosphate + NAD+ + phosphate <=> 3-Phospho-D-glyceroyl phosphate + H+ + NADH  (cytosol)
   Genes: ADH68_RS05900

12. Phosphoglycerate Kinase, EC 2.7.2.3
   3-Phospho-D-glycerate + ATP <=> 3-Phospho-D-glyceroyl phosphate + ADP  (cytosol)
   Genes: ADH68_RS10405

13. Fructose-Bisphosphatase, EC 3.1.3.11
   D-Fructose 1,6-bisphosphate + H2O => D-Fructose 6-phosphate + phosphate  (cytosol)
   Genes: ADH68_RS12385

14. glycine-cleavage complex, EC 1.8.1.4
   Dihydrolipolprotein + NAD+ => H+ + Lipoylprotein + NADH  (cytosol)
   Genes: (unknown gene and ADH68_RS11880) or (ADH68_RS11880 and ADH68_RS11885 and ADH68_RS11890)

15. glycogen phosphorylase
   Glycogen + phosphate => D-Glucose 1-phosphate  (cytosol)
   Genes: ADH68_RS01375

16. ATPD-glucose 6-phosphotransferase, EC 2.7.1.1
   ATP + beta D-glucose => ADP + beta-D-glucose 6-phosphate + H+  (cytosol)
   Genes: ADH68_RS01385

17. phosphoglucomutase, EC 5.4.2.2
   beta D-Glucose 1-phosphate <=> beta-D-glucose 6-phosphate  (cytosol)
   Genes: ADH68_RS03240

18. Phosphoglycerate Mutase, EC 5.4.2.1, 5.4.2.11, 5.4.2.12
   D-Glycerate 2-phosphate <=> 3-Phospho-D-glycerate  (cytosol)
   Genes: ADH68_RS01365 or ADH68_RS07480

Genes: ADH68_RS04810, ADH68_RS07900, ADH68_RS12385, ADH68_RS05675, ADH68_RS01460, ADH68_RS05900, ADH68_RS11880, ADH68_RS11885, ADH68_RS11890, ADH68_RS01375, ADH68_RS01385, ADH68_RS05005, ADH68_RS10405, ADH68_RS01365, ADH68_RS07480, ADH68_RS03240, ADH68_RS10285, ADH68_RS07735, ADH68_RS12795, ADH68_RS12790